One subsystem of 999416.50 (emmamglass/PATHGENN), a genome-scale metabolic model of Parabacteroides distasonis CL03T12C09: 7 reactions and 32 genes.
The model file names no subsystems; reactions are grouped by the subsystem or pathway that their identifiers have in BiGG, VMH, KEGG or MetaCyc, so a group may be only a fragment of its pathway.
Gene identifiers with a prefix, such as parc:CI960_05545, appear to be sequence matches in KEGG and can belong to other species.

1. Hexokinase, EC 2.7.1.1, 2.7.1.2
   D-Glucose + ATP ⇌ D-glucose-6-phosphate + ADP + H+  (cytosol)
   Genes: parc:CI960_05545 or bmet:BMMGA3_11670 or parc:CI960_09965 or parc:CI960_06515 or myl:C3E77_01360 or pdi:BDI_3589 or pdi:BDI_1863 or parc:CI960_20625

2. Dttp:Alpha-D-Glucose-1-Phosphate Thymidylyltransferase, EC 2.7.7.24
   TTP + Glucose-1-phosphate ⇌ dTDPglucose + PPi  (cytosol)
   Genes: hab:SG26_03115 or xyl:ET495_09035 or parc:CI960_07200

3. Dtdp-Glucose 4,6-Dehydratase, EC 4.2.1.46
   dTDPglucose → H2O + dTDP-4-oxo-6-deoxy-D-glucose  (cytosol)
   Genes: pdi:BDI_1834

4. dTDP-4-dehydro-6-deoxy-D-glucose 3,5-epimerase, EC 5.1.3.13
   dTDP-4-oxo-6-deoxy-D-glucose ⇌ dTDP-4-oxo-L-rhamnose  (cytosol)
   Genes: parc:CI960_11230 or parc:CI960_13425 or mez:Mtc_0190

5. Dtdp-4-Dehydrorhamnose Reductase, EC 1.1.1.133
   dTDP-4-oxo-L-rhamnose + NADPH + H+ ⇌ dTDP-rhamnose + NADP  (cytosol)
   Genes: parc:CI960_18805

6. Myo-Inositol-1(Or 4)-Monophosphatase, EC 3.1.3.25
   Inositol 3-phosphate + H2O → Phosphate + L-Inositol  (cytosol)
   Genes: parc:CI960_19555 or lacy:A4V08_00195

7. myo-Inositol:NAD+ 2-oxidoreductase, EC 1.1.1.18
   L-Inositol + NAD ⇌ 2-Inosose + NADH + H+  (cytosol)
   Genes: chit:FW415_13255 or sphz:E3D81_13750 or pdi:BDI_1154 or dori:FH5T_09235 or pjd:Pjdr2_1952 or gim:F1728_28710 or agd:FRZ59_07460 or gim:F1728_21700 or pbs:Plabr_3220 or tta:Theth_1086 or gmr:GmarT_47020 or bprl:CL2_16460 or rsi:Runsl_2557 or run:DR864_20120

Subsystem: Streptomycin biosynthesis